Water-water cycle in an organism or community that the file does not name (part 75 of 206)
Subsystem of Model Exported from COBRA Toolbox (emilpaulitz/PCM), a genome-scale metabolic model of an organism or community that the file does not name. It holds 4779 reactions and 70 genes.

1737. photosystem II, EC 1.10.3.9
   2 H2O, water [chloroplast] + 4 H+, proton [chloroplast] + 4 Photon [chloroplast] + 2 Plastoquinone-9 [chloroplast] + 0.00847227 prot_G00024 [chloroplast] + 0.00585607 prot_G00137 [chloroplast] + 0.00852701 prot_G00232 [chloroplast] + 0.0043989 prot_G00284 [chloroplast] + 0.00411388 prot_G00503 [chloroplast] + 0.00354605 prot_G00579 [chloroplast] + 0.0105973 prot_G00800 [chloroplast] + 0.00334461 prot_G00816 [chloroplast] + 0.00721216 prot_G01079 [chloroplast] + 0.0162694 prot_G01576 [chloroplast] + 0.0266649 prot_G01696 [chloroplast] + 0.0118793 prot_G01761 [chloroplast] + 0.0033811 prot_G01765 [chloroplast] + 0.0144323 prot_P56761 [chloroplast] + 0.00342562 prot_P56779 [chloroplast] + 0.00150243 prot_P56781 [chloroplast] + 0.0025454 prot_P56782 [chloroplast] + 0.00239724 prot_P56790 [chloroplast] + 0.00163125 prot_P60129 [chloroplast] + 0.00139477 prot_P61839 [chloroplast] + 0.00161446 prot_P62095 [chloroplast] + 0.00152104 prot_P62100 [chloroplast] + 0.00138054 prot_P62109 [chloroplast] + 0.00172321 prot_P62113 [chloroplast] => O2, oxygen [chloroplast] + 4 H+, proton [thylakoidLumen] + 2 Plastoquinol-9 [chloroplast]
   Genes: ATTanz_1_CG10590 and ATTanz_1_CG10730 and ATTanz_1_CG11360 and ATTanz_1_CG12230 and ATTanz_1_1G15490 and ATTanz_1_1G42390 and ATTanz_1_1G59910 and ATTanz_1_1G70640 and ATTanz_1_2G14190 and ATTanz_1_2G29960 and ATTanz_1_3G30260 and ATTanz_1_3G46540 and ATTanz_1_4G28350 and AtCg00070 and AtCg00080 and AtCg00220 and AtCg00270 and AtCg00300 and AtCg00550 and AtCg00560 and AtCg00570 and AtCg00580 and AtCg00690 and AtCg00700

1738. photosystem II, EC 1.10.3.9
   2 H2O, water [chloroplast] + 4 H+, proton [chloroplast] + 4 Photon [chloroplast] + 2 Plastoquinone-9 [chloroplast] + 0.00847227 prot_G00024 [chloroplast] + 0.00585607 prot_G00137 [chloroplast] + 0.00852701 prot_G00232 [chloroplast] + 0.0043989 prot_G00284 [chloroplast] + 0.00411388 prot_G00503 [chloroplast] + 0.00354605 prot_G00579 [chloroplast] + 0.0105973 prot_G00800 [chloroplast] + 0.00334461 prot_G00816 [chloroplast] + 0.00721216 prot_G01079 [chloroplast] + 0.0170967 prot_G01601 [chloroplast] + 0.0033811 prot_G01636 [chloroplast] + 0.0266649 prot_G01696 [chloroplast] + 0.0118793 prot_G01761 [chloroplast] + 0.0144323 prot_P56761 [chloroplast] + 0.00342562 prot_P56779 [chloroplast] + 0.00150243 prot_P56781 [chloroplast] + 0.0025454 prot_P56782 [chloroplast] + 0.00239724 prot_P56790 [chloroplast] + 0.00163125 prot_P60129 [chloroplast] + 0.00139477 prot_P61839 [chloroplast] + 0.00161446 prot_P62095 [chloroplast] + 0.00152104 prot_P62100 [chloroplast] + 0.00138054 prot_P62109 [chloroplast] + 0.00172321 prot_P62113 [chloroplast] => O2, oxygen [chloroplast] + 4 H+, proton [thylakoidLumen] + 2 Plastoquinol-9 [chloroplast]
   Genes: ATTanz_1_CG10590 and ATTanz_1_CG11030 and ATTanz_1_CG11040 and ATTanz_1_CG12230 and ATTanz_1_1G15490 and ATTanz_1_1G42390 and ATTanz_1_1G59910 and ATTanz_1_1G70640 and ATTanz_1_2G14190 and ATTanz_1_2G29960 and ATTanz_1_3G30260 and ATTanz_1_3G46540 and ATTanz_1_4G28350 and AtCg00070 and AtCg00080 and AtCg00220 and AtCg00270 and AtCg00300 and AtCg00550 and AtCg00560 and AtCg00570 and AtCg00580 and AtCg00690 and AtCg00700

1739. photosystem II, EC 1.10.3.9
   2 H2O, water [chloroplast] + 4 H+, proton [chloroplast] + 4 Photon [chloroplast] + 2 Plastoquinone-9 [chloroplast] + 0.00847227 prot_G00024 [chloroplast] + 0.00585607 prot_G00137 [chloroplast] + 0.00852701 prot_G00232 [chloroplast] + 0.0043989 prot_G00284 [chloroplast] + 0.00411388 prot_G00503 [chloroplast] + 0.00354605 prot_G00579 [chloroplast] + 0.0105973 prot_G00800 [chloroplast] + 0.00334461 prot_G00816 [chloroplast] + 0.00721216 prot_G01079 [chloroplast] + 0.0033811 prot_G01568 [chloroplast] + 0.0266649 prot_G01698 [chloroplast] + 0.0170967 prot_G01717 [chloroplast] + 0.0118793 prot_G01761 [chloroplast] + 0.0144323 prot_P56761 [chloroplast] + 0.00342562 prot_P56779 [chloroplast] + 0.00150243 prot_P56781 [chloroplast] + 0.0025454 prot_P56782 [chloroplast] + 0.00239724 prot_P56790 [chloroplast] + 0.00163125 prot_P60129 [chloroplast] + 0.00139477 prot_P61839 [chloroplast] + 0.00161446 prot_P62095 [chloroplast] + 0.00152104 prot_P62100 [chloroplast] + 0.00138054 prot_P62109 [chloroplast] + 0.00172321 prot_P62113 [chloroplast] => O2, oxygen [chloroplast] + 4 H+, proton [thylakoidLumen] + 2 Plastoquinol-9 [chloroplast]
   Genes: ATTanz_1_CG10540 and ATTanz_1_CG10940 and ATTanz_1_CG11150 and ATTanz_1_CG12230 and ATTanz_1_1G15490 and ATTanz_1_1G42390 and ATTanz_1_1G59910 and ATTanz_1_1G70640 and ATTanz_1_2G14190 and ATTanz_1_2G29960 and ATTanz_1_3G30260 and ATTanz_1_3G46540 and ATTanz_1_4G28350 and AtCg00070 and AtCg00080 and AtCg00220 and AtCg00270 and AtCg00300 and AtCg00550 and AtCg00560 and AtCg00570 and AtCg00580 and AtCg00690 and AtCg00700

1740. photosystem II, EC 1.10.3.9
   2 H2O, water [chloroplast] + 4 H+, proton [chloroplast] + 4 Photon [chloroplast] + 2 Plastoquinone-9 [chloroplast] + 0.00847227 prot_G00024 [chloroplast] + 0.00585607 prot_G00137 [chloroplast] + 0.00852701 prot_G00232 [chloroplast] + 0.0043989 prot_G00284 [chloroplast] + 0.00411388 prot_G00503 [chloroplast] + 0.00354605 prot_G00579 [chloroplast] + 0.0105973 prot_G00800 [chloroplast] + 0.00334461 prot_G00816 [chloroplast] + 0.00721216 prot_G01079 [chloroplast] + 0.0170967 prot_G01639 [chloroplast] + 0.0266649 prot_G01698 [chloroplast] + 0.0033811 prot_G01740 [chloroplast] + 0.0118793 prot_G01761 [chloroplast] + 0.0144323 prot_P56761 [chloroplast] + 0.00342562 prot_P56779 [chloroplast] + 0.00150243 prot_P56781 [chloroplast] + 0.0025454 prot_P56782 [chloroplast] + 0.00239724 prot_P56790 [chloroplast] + 0.00163125 prot_P60129 [chloroplast] + 0.00139477 prot_P61839 [chloroplast] + 0.00161446 prot_P62095 [chloroplast] + 0.00152104 prot_P62100 [chloroplast] + 0.00138054 prot_P62109 [chloroplast] + 0.00172321 prot_P62113 [chloroplast] => O2, oxygen [chloroplast] + 4 H+, proton [thylakoidLumen] + 2 Plastoquinol-9 [chloroplast]
   Genes: ATTanz_1_CG10540 and ATTanz_1_CG10930 and ATTanz_1_CG11160 and ATTanz_1_CG12230 and ATTanz_1_1G15490 and ATTanz_1_1G42390 and ATTanz_1_1G59910 and ATTanz_1_1G70640 and ATTanz_1_2G14190 and ATTanz_1_2G29960 and ATTanz_1_3G30260 and ATTanz_1_3G46540 and ATTanz_1_4G28350 and AtCg00070 and AtCg00080 and AtCg00220 and AtCg00270 and AtCg00300 and AtCg00550 and AtCg00560 and AtCg00570 and AtCg00580 and AtCg00690 and AtCg00700

1741. photosystem II, EC 1.10.3.9
   2 H2O, water [chloroplast] + 4 H+, proton [chloroplast] + 4 Photon [chloroplast] + 2 Plastoquinone-9 [chloroplast] + 0.00847227 prot_G00024 [chloroplast] + 0.00585607 prot_G00137 [chloroplast] + 0.00852701 prot_G00232 [chloroplast] + 0.0043989 prot_G00284 [chloroplast] + 0.00411388 prot_G00503 [chloroplast] + 0.00354605 prot_G00579 [chloroplast] + 0.0105973 prot_G00800 [chloroplast] + 0.00334461 prot_G00816 [chloroplast] + 0.00721216 prot_G01079 [chloroplast] + 0.0162694 prot_G01576 [chloroplast] + 0.0266649 prot_G01698 [chloroplast] + 0.0118793 prot_G01761 [chloroplast] + 0.0033811 prot_G01765 [chloroplast] + 0.0144323 prot_P56761 [chloroplast] + 0.00342562 prot_P56779 [chloroplast] + 0.00150243 prot_P56781 [chloroplast] + 0.0025454 prot_P56782 [chloroplast] + 0.00239724 prot_P56790 [chloroplast] + 0.00163125 prot_P60129 [chloroplast] + 0.00139477 prot_P61839 [chloroplast] + 0.00161446 prot_P62095 [chloroplast] + 0.00152104 prot_P62100 [chloroplast] + 0.00138054 prot_P62109 [chloroplast] + 0.00172321 prot_P62113 [chloroplast] => O2, oxygen [chloroplast] + 4 H+, proton [thylakoidLumen] + 2 Plastoquinol-9 [chloroplast]
   Genes: ATTanz_1_CG10540 and ATTanz_1_CG10730 and ATTanz_1_CG11360 and ATTanz_1_CG12230 and ATTanz_1_1G15490 and ATTanz_1_1G42390 and ATTanz_1_1G59910 and ATTanz_1_1G70640 and ATTanz_1_2G14190 and ATTanz_1_2G29960 and ATTanz_1_3G30260 and ATTanz_1_3G46540 and ATTanz_1_4G28350 and AtCg00070 and AtCg00080 and AtCg00220 and AtCg00270 and AtCg00300 and AtCg00550 and AtCg00560 and AtCg00570 and AtCg00580 and AtCg00690 and AtCg00700

1742. photosystem II, EC 1.10.3.9
   2 H2O, water [chloroplast] + 4 H+, proton [chloroplast] + 4 Photon [chloroplast] + 2 Plastoquinone-9 [chloroplast] + 0.00847227 prot_G00024 [chloroplast] + 0.00585607 prot_G00137 [chloroplast] + 0.00852701 prot_G00232 [chloroplast] + 0.0043989 prot_G00284 [chloroplast] + 0.00411388 prot_G00503 [chloroplast] + 0.00354605 prot_G00579 [chloroplast] + 0.0105973 prot_G00800 [chloroplast] + 0.00334461 prot_G00816 [chloroplast] + 0.00721216 prot_G01079 [chloroplast] + 0.0033811 prot_G01636 [chloroplast] + 0.0170967 prot_G01717 [chloroplast] + 0.0118793 prot_G01761 [chloroplast] + 0.014829 prot_G01779 [chloroplast] + 0.0144323 prot_P56761 [chloroplast] + 0.00342562 prot_P56779 [chloroplast] + 0.00150243 prot_P56781 [chloroplast] + 0.0025454 prot_P56782 [chloroplast] + 0.00239724 prot_P56790 [chloroplast] + 0.00163125 prot_P60129 [chloroplast] + 0.00139477 prot_P61839 [chloroplast] + 0.00161446 prot_P62095 [chloroplast] + 0.00152104 prot_P62100 [chloroplast] + 0.00138054 prot_P62109 [chloroplast] + 0.00172321 prot_P62113 [chloroplast] => O2, oxygen [chloroplast] + 4 H+, proton [thylakoidLumen] + 2 Plastoquinol-9 [chloroplast]
   Genes: ATTanz_1_CG10430 and ATTanz_1_CG11040 and ATTanz_1_CG11150 and ATTanz_1_CG12230 and ATTanz_1_1G15490 and ATTanz_1_1G42390 and ATTanz_1_1G59910 and ATTanz_1_1G70640 and ATTanz_1_2G14190 and ATTanz_1_2G29960 and ATTanz_1_3G30260 and ATTanz_1_3G46540 and ATTanz_1_4G28350 and AtCg00070 and AtCg00080 and AtCg00220 and AtCg00270 and AtCg00300 and AtCg00550 and AtCg00560 and AtCg00570 and AtCg00580 and AtCg00690 and AtCg00700

1743. photosystem II, EC 1.10.3.9
   2 H2O, water [chloroplast] + 4 H+, proton [chloroplast] + 4 Photon [chloroplast] + 2 Plastoquinone-9 [chloroplast] + 0.00847227 prot_G00024 [chloroplast] + 0.00585607 prot_G00137 [chloroplast] + 0.00852701 prot_G00232 [chloroplast] + 0.0043989 prot_G00284 [chloroplast] + 0.00411388 prot_G00503 [chloroplast] + 0.00354605 prot_G00579 [chloroplast] + 0.0105973 prot_G00800 [chloroplast] + 0.00334461 prot_G00816 [chloroplast] + 0.00721216 prot_G01079 [chloroplast] + 0.0170967 prot_G01601 [chloroplast] + 0.0033811 prot_G01740 [chloroplast] + 0.0118793 prot_G01761 [chloroplast] + 0.014829 prot_G01779 [chloroplast] + 0.0144323 prot_P56761 [chloroplast] + 0.00342562 prot_P56779 [chloroplast] + 0.00150243 prot_P56781 [chloroplast] + 0.0025454 prot_P56782 [chloroplast] + 0.00239724 prot_P56790 [chloroplast] + 0.00163125 prot_P60129 [chloroplast] + 0.00139477 prot_P61839 [chloroplast] + 0.00161446 prot_P62095 [chloroplast] + 0.00152104 prot_P62100 [chloroplast] + 0.00138054 prot_P62109 [chloroplast] + 0.00172321 prot_P62113 [chloroplast] => O2, oxygen [chloroplast] + 4 H+, proton [thylakoidLumen] + 2 Plastoquinol-9 [chloroplast]
   Genes: ATTanz_1_CG10430 and ATTanz_1_CG11030 and ATTanz_1_CG11160 and ATTanz_1_CG12230 and ATTanz_1_1G15490 and ATTanz_1_1G42390 and ATTanz_1_1G59910 and ATTanz_1_1G70640 and ATTanz_1_2G14190 and ATTanz_1_2G29960 and ATTanz_1_3G30260 and ATTanz_1_3G46540 and ATTanz_1_4G28350 and AtCg00070 and AtCg00080 and AtCg00220 and AtCg00270 and AtCg00300 and AtCg00550 and AtCg00560 and AtCg00570 and AtCg00580 and AtCg00690 and AtCg00700

1744. photosystem II, EC 1.10.3.9
   2 H2O, water [chloroplast] + 4 H+, proton [chloroplast] + 4 Photon [chloroplast] + 2 Plastoquinone-9 [chloroplast] + 0.00847227 prot_G00024 [chloroplast] + 0.00585607 prot_G00137 [chloroplast] + 0.00852701 prot_G00232 [chloroplast] + 0.0043989 prot_G00284 [chloroplast] + 0.00411388 prot_G00503 [chloroplast] + 0.00354605 prot_G00579 [chloroplast] + 0.0105973 prot_G00800 [chloroplast] + 0.00334461 prot_G00816 [chloroplast] + 0.00721216 prot_G01079 [chloroplast] + 0.0033811 prot_G01568 [chloroplast] + 0.0170967 prot_G01673 [chloroplast] + 0.0118793 prot_G01761 [chloroplast] + 0.014829 prot_G01779 [chloroplast] + 0.0144323 prot_P56761 [chloroplast] + 0.00342562 prot_P56779 [chloroplast] + 0.00150243 prot_P56781 [chloroplast] + 0.0025454 prot_P56782 [chloroplast] + 0.00239724 prot_P56790 [chloroplast] + 0.00163125 prot_P60129 [chloroplast] + 0.00139477 prot_P61839 [chloroplast] + 0.00161446 prot_P62095 [chloroplast] + 0.00152104 prot_P62100 [chloroplast] + 0.00138054 prot_P62109 [chloroplast] + 0.00172321 prot_P62113 [chloroplast] => O2, oxygen [chloroplast] + 4 H+, proton [thylakoidLumen] + 2 Plastoquinol-9 [chloroplast]
   Genes: ATTanz_1_CG10430 and ATTanz_1_CG10940 and ATTanz_1_CG11250 and ATTanz_1_CG12230 and ATTanz_1_1G15490 and ATTanz_1_1G42390 and ATTanz_1_1G59910 and ATTanz_1_1G70640 and ATTanz_1_2G14190 and ATTanz_1_2G29960 and ATTanz_1_3G30260 and ATTanz_1_3G46540 and ATTanz_1_4G28350 and AtCg00070 and AtCg00080 and AtCg00220 and AtCg00270 and AtCg00300 and AtCg00550 and AtCg00560 and AtCg00570 and AtCg00580 and AtCg00690 and AtCg00700

1745. photosystem II, EC 1.10.3.9
   2 H2O, water [chloroplast] + 4 H+, proton [chloroplast] + 4 Photon [chloroplast] + 2 Plastoquinone-9 [chloroplast] + 0.00847227 prot_G00024 [chloroplast] + 0.00585607 prot_G00137 [chloroplast] + 0.00852701 prot_G00232 [chloroplast] + 0.0043989 prot_G00284 [chloroplast] + 0.00411388 prot_G00503 [chloroplast] + 0.00354605 prot_G00579 [chloroplast] + 0.0105973 prot_G00800 [chloroplast] + 0.00334461 prot_G00816 [chloroplast] + 0.00721216 prot_G01079 [chloroplast] + 0.0170967 prot_G01639 [chloroplast] + 0.0033811 prot_G01664 [chloroplast] + 0.0118793 prot_G01761 [chloroplast] + 0.014829 prot_G01779 [chloroplast] + 0.0144323 prot_P56761 [chloroplast] + 0.00342562 prot_P56779 [chloroplast] + 0.00150243 prot_P56781 [chloroplast] + 0.0025454 prot_P56782 [chloroplast] + 0.00239724 prot_P56790 [chloroplast] + 0.00163125 prot_P60129 [chloroplast] + 0.00139477 prot_P61839 [chloroplast] + 0.00161446 prot_P62095 [chloroplast] + 0.00152104 prot_P62100 [chloroplast] + 0.00138054 prot_P62109 [chloroplast] + 0.00172321 prot_P62113 [chloroplast] => O2, oxygen [chloroplast] + 4 H+, proton [thylakoidLumen] + 2 Plastoquinol-9 [chloroplast]
   Genes: ATTanz_1_CG10430 and ATTanz_1_CG10930 and ATTanz_1_CG11260 and ATTanz_1_CG12230 and ATTanz_1_1G15490 and ATTanz_1_1G42390 and ATTanz_1_1G59910 and ATTanz_1_1G70640 and ATTanz_1_2G14190 and ATTanz_1_2G29960 and ATTanz_1_3G30260 and ATTanz_1_3G46540 and ATTanz_1_4G28350 and AtCg00070 and AtCg00080 and AtCg00220 and AtCg00270 and AtCg00300 and AtCg00550 and AtCg00560 and AtCg00570 and AtCg00580 and AtCg00690 and AtCg00700

1746. photosystem II, EC 1.10.3.9
   2 H2O, water [chloroplast] + 4 H+, proton [chloroplast] + 4 Photon [chloroplast] + 2 Plastoquinone-9 [chloroplast] + 0.00847227 prot_G00024 [chloroplast] + 0.00585607 prot_G00137 [chloroplast] + 0.00852701 prot_G00232 [chloroplast] + 0.0043989 prot_G00284 [chloroplast] + 0.00411388 prot_G00503 [chloroplast] + 0.00354605 prot_G00579 [chloroplast] + 0.00334461 prot_G00816 [chloroplast] + 0.00721216 prot_G01079 [chloroplast] + 0.0106338 prot_G01365 [chloroplast] + 0.0106965 prot_G01588 [chloroplast] + 0.0033811 prot_G01684 [chloroplast] + 0.0266649 prot_G01698 [chloroplast] + 0.0170967 prot_G01717 [chloroplast] + 0.0144323 prot_P56761 [chloroplast] + 0.00342562 prot_P56779 [chloroplast] + 0.00150243 prot_P56781 [chloroplast] + 0.0025454 prot_P56782 [chloroplast] + 0.00239724 prot_P56790 [chloroplast] + 0.00163125 prot_P60129 [chloroplast] + 0.00139477 prot_P61839 [chloroplast] + 0.00161446 prot_P62095 [chloroplast] + 0.00152104 prot_P62100 [chloroplast] + 0.00138054 prot_P62109 [chloroplast] + 0.00172321 prot_P62113 [chloroplast] => O2, oxygen [chloroplast] + 4 H+, proton [thylakoidLumen] + 2 Plastoquinol-9 [chloroplast]
   Genes: ATTanz_1_CG10360 and ATTanz_1_CG10540 and ATTanz_1_CG11150 and ATTanz_1_CG11570 and ATTanz_1_1G15490 and ATTanz_1_1G42390 and ATTanz_1_1G59910 and ATTanz_1_1G70640 and ATTanz_1_2G14190 and ATTanz_1_2G29960 and ATTanz_1_3G30260 and ATTanz_1_4G28350 and ATTanz_1_5G66040 and AtCg00070 and AtCg00080 and AtCg00220 and AtCg00270 and AtCg00300 and AtCg00550 and AtCg00560 and AtCg00570 and AtCg00580 and AtCg00690 and AtCg00700

1747. photosystem II, EC 1.10.3.9
   2 H2O, water [chloroplast] + 4 H+, proton [chloroplast] + 4 Photon [chloroplast] + 2 Plastoquinone-9 [chloroplast] + 0.00847227 prot_G00024 [chloroplast] + 0.00585607 prot_G00137 [chloroplast] + 0.00852701 prot_G00232 [chloroplast] + 0.0043989 prot_G00284 [chloroplast] + 0.00411388 prot_G00503 [chloroplast] + 0.00354605 prot_G00579 [chloroplast] + 0.0105973 prot_G00800 [chloroplast] + 0.00334461 prot_G00816 [chloroplast] + 0.00721216 prot_G01079 [chloroplast] + 0.0162694 prot_G01576 [chloroplast] + 0.0033811 prot_G01722 [chloroplast] + 0.0118793 prot_G01761 [chloroplast] + 0.014829 prot_G01779 [chloroplast] + 0.0144323 prot_P56761 [chloroplast] + 0.00342562 prot_P56779 [chloroplast] + 0.00150243 prot_P56781 [chloroplast] + 0.0025454 prot_P56782 [chloroplast] + 0.00239724 prot_P56790 [chloroplast] + 0.00163125 prot_P60129 [chloroplast] + 0.00139477 prot_P61839 [chloroplast] + 0.00161446 prot_P62095 [chloroplast] + 0.00152104 prot_P62100 [chloroplast] + 0.00138054 prot_P62109 [chloroplast] + 0.00172321 prot_P62113 [chloroplast] => O2, oxygen [chloroplast] + 4 H+, proton [thylakoidLumen] + 2 Plastoquinol-9 [chloroplast]
   Genes: ATTanz_1_CG10430 and ATTanz_1_CG10730 and ATTanz_1_CG11460 and ATTanz_1_CG12230 and ATTanz_1_1G15490 and ATTanz_1_1G42390 and ATTanz_1_1G59910 and ATTanz_1_1G70640 and ATTanz_1_2G14190 and ATTanz_1_2G29960 and ATTanz_1_3G30260 and ATTanz_1_3G46540 and ATTanz_1_4G28350 and AtCg00070 and AtCg00080 and AtCg00220 and AtCg00270 and AtCg00300 and AtCg00550 and AtCg00560 and AtCg00570 and AtCg00580 and AtCg00690 and AtCg00700

1748. photosystem II, EC 1.10.3.9
   2 H2O, water [chloroplast] + 4 H+, proton [chloroplast] + 4 Photon [chloroplast] + 2 Plastoquinone-9 [chloroplast] + 0.00847227 prot_G00024 [chloroplast] + 0.00585607 prot_G00137 [chloroplast] + 0.00852701 prot_G00232 [chloroplast] + 0.0043989 prot_G00284 [chloroplast] + 0.00411388 prot_G00503 [chloroplast] + 0.00354605 prot_G00579 [chloroplast] + 0.0105973 prot_G00800 [chloroplast] + 0.00334461 prot_G00816 [chloroplast] + 0.00721216 prot_G01079 [chloroplast] + 0.0170967 prot_G01601 [chloroplast] + 0.0033811 prot_G01636 [chloroplast] + 0.0266649 prot_G01698 [chloroplast] + 0.0118793 prot_G01761 [chloroplast] + 0.0144323 prot_P56761 [chloroplast] + 0.00342562 prot_P56779 [chloroplast] + 0.00150243 prot_P56781 [chloroplast] + 0.0025454 prot_P56782 [chloroplast] + 0.00239724 prot_P56790 [chloroplast] + 0.00163125 prot_P60129 [chloroplast] + 0.00139477 prot_P61839 [chloroplast] + 0.00161446 prot_P62095 [chloroplast] + 0.00152104 prot_P62100 [chloroplast] + 0.00138054 prot_P62109 [chloroplast] + 0.00172321 prot_P62113 [chloroplast] => O2, oxygen [chloroplast] + 4 H+, proton [thylakoidLumen] + 2 Plastoquinol-9 [chloroplast]
   Genes: ATTanz_1_CG10540 and ATTanz_1_CG11030 and ATTanz_1_CG11040 and ATTanz_1_CG12230 and ATTanz_1_1G15490 and ATTanz_1_1G42390 and ATTanz_1_1G59910 and ATTanz_1_1G70640 and ATTanz_1_2G14190 and ATTanz_1_2G29960 and ATTanz_1_3G30260 and ATTanz_1_3G46540 and ATTanz_1_4G28350 and AtCg00070 and AtCg00080 and AtCg00220 and AtCg00270 and AtCg00300 and AtCg00550 and AtCg00560 and AtCg00570 and AtCg00580 and AtCg00690 and AtCg00700

1749. photosystem II, EC 1.10.3.9
   2 H2O, water [chloroplast] + 4 H+, proton [chloroplast] + 4 Photon [chloroplast] + 2 Plastoquinone-9 [chloroplast] + 0.00847227 prot_G00024 [chloroplast] + 0.00585607 prot_G00137 [chloroplast] + 0.00852701 prot_G00232 [chloroplast] + 0.0043989 prot_G00284 [chloroplast] + 0.00411388 prot_G00503 [chloroplast] + 0.00354605 prot_G00579 [chloroplast] + 0.0105973 prot_G00800 [chloroplast] + 0.00334461 prot_G00816 [chloroplast] + 0.00721216 prot_G01079 [chloroplast] + 0.0033811 prot_G01568 [chloroplast] + 0.0266649 prot_G01619 [chloroplast] + 0.0170967 prot_G01717 [chloroplast] + 0.0118793 prot_G01761 [chloroplast] + 0.0144323 prot_P56761 [chloroplast] + 0.00342562 prot_P56779 [chloroplast] + 0.00150243 prot_P56781 [chloroplast] + 0.0025454 prot_P56782 [chloroplast] + 0.00239724 prot_P56790 [chloroplast] + 0.00163125 prot_P60129 [chloroplast] + 0.00139477 prot_P61839 [chloroplast] + 0.00161446 prot_P62095 [chloroplast] + 0.00152104 prot_P62100 [chloroplast] + 0.00138054 prot_P62109 [chloroplast] + 0.00172321 prot_P62113 [chloroplast] => O2, oxygen [chloroplast] + 4 H+, proton [thylakoidLumen] + 2 Plastoquinol-9 [chloroplast]
   Genes: ATTanz_1_CG10500 and ATTanz_1_CG10940 and ATTanz_1_CG11150 and ATTanz_1_CG12230 and ATTanz_1_1G15490 and ATTanz_1_1G42390 and ATTanz_1_1G59910 and ATTanz_1_1G70640 and ATTanz_1_2G14190 and ATTanz_1_2G29960 and ATTanz_1_3G30260 and ATTanz_1_3G46540 and ATTanz_1_4G28350 and AtCg00070 and AtCg00080 and AtCg00220 and AtCg00270 and AtCg00300 and AtCg00550 and AtCg00560 and AtCg00570 and AtCg00580 and AtCg00690 and AtCg00700

1750. photosystem II, EC 1.10.3.9
   2 H2O, water [chloroplast] + 4 H+, proton [chloroplast] + 4 Photon [chloroplast] + 2 Plastoquinone-9 [chloroplast] + 0.00847227 prot_G00024 [chloroplast] + 0.00585607 prot_G00137 [chloroplast] + 0.00852701 prot_G00232 [chloroplast] + 0.0043989 prot_G00284 [chloroplast] + 0.00411388 prot_G00503 [chloroplast] + 0.00354605 prot_G00579 [chloroplast] + 0.0105973 prot_G00800 [chloroplast] + 0.00334461 prot_G00816 [chloroplast] + 0.00721216 prot_G01079 [chloroplast] + 0.0266649 prot_G01619 [chloroplast] + 0.0170967 prot_G01639 [chloroplast] + 0.0033811 prot_G01740 [chloroplast] + 0.0118793 prot_G01761 [chloroplast] + 0.0144323 prot_P56761 [chloroplast] + 0.00342562 prot_P56779 [chloroplast] + 0.00150243 prot_P56781 [chloroplast] + 0.0025454 prot_P56782 [chloroplast] + 0.00239724 prot_P56790 [chloroplast] + 0.00163125 prot_P60129 [chloroplast] + 0.00139477 prot_P61839 [chloroplast] + 0.00161446 prot_P62095 [chloroplast] + 0.00152104 prot_P62100 [chloroplast] + 0.00138054 prot_P62109 [chloroplast] + 0.00172321 prot_P62113 [chloroplast] => O2, oxygen [chloroplast] + 4 H+, proton [thylakoidLumen] + 2 Plastoquinol-9 [chloroplast]
   Genes: ATTanz_1_CG10500 and ATTanz_1_CG10930 and ATTanz_1_CG11160 and ATTanz_1_CG12230 and ATTanz_1_1G15490 and ATTanz_1_1G42390 and ATTanz_1_1G59910 and ATTanz_1_1G70640 and ATTanz_1_2G14190 and ATTanz_1_2G29960 and ATTanz_1_3G30260 and ATTanz_1_3G46540 and ATTanz_1_4G28350 and AtCg00070 and AtCg00080 and AtCg00220 and AtCg00270 and AtCg00300 and AtCg00550 and AtCg00560 and AtCg00570 and AtCg00580 and AtCg00690 and AtCg00700

1751. photosystem II, EC 1.10.3.9
   2 H2O, water [chloroplast] + 4 H+, proton [chloroplast] + 4 Photon [chloroplast] + 2 Plastoquinone-9 [chloroplast] + 0.00847227 prot_G00024 [chloroplast] + 0.00585607 prot_G00137 [chloroplast] + 0.00852701 prot_G00232 [chloroplast] + 0.0043989 prot_G00284 [chloroplast] + 0.00411388 prot_G00503 [chloroplast] + 0.00354605 prot_G00579 [chloroplast] + 0.0105973 prot_G00800 [chloroplast] + 0.00334461 prot_G00816 [chloroplast] + 0.00721216 prot_G01079 [chloroplast] + 0.0162694 prot_G01576 [chloroplast] + 0.0266649 prot_G01619 [chloroplast] + 0.0118793 prot_G01761 [chloroplast] + 0.0033811 prot_G01765 [chloroplast] + 0.0144323 prot_P56761 [chloroplast] + 0.00342562 prot_P56779 [chloroplast] + 0.00150243 prot_P56781 [chloroplast] + 0.0025454 prot_P56782 [chloroplast] + 0.00239724 prot_P56790 [chloroplast] + 0.00163125 prot_P60129 [chloroplast] + 0.00139477 prot_P61839 [chloroplast] + 0.00161446 prot_P62095 [chloroplast] + 0.00152104 prot_P62100 [chloroplast] + 0.00138054 prot_P62109 [chloroplast] + 0.00172321 prot_P62113 [chloroplast] => O2, oxygen [chloroplast] + 4 H+, proton [thylakoidLumen] + 2 Plastoquinol-9 [chloroplast]
   Genes: ATTanz_1_CG10500 and ATTanz_1_CG10730 and ATTanz_1_CG11360 and ATTanz_1_CG12230 and ATTanz_1_1G15490 and ATTanz_1_1G42390 and ATTanz_1_1G59910 and ATTanz_1_1G70640 and ATTanz_1_2G14190 and ATTanz_1_2G29960 and ATTanz_1_3G30260 and ATTanz_1_3G46540 and ATTanz_1_4G28350 and AtCg00070 and AtCg00080 and AtCg00220 and AtCg00270 and AtCg00300 and AtCg00550 and AtCg00560 and AtCg00570 and AtCg00580 and AtCg00690 and AtCg00700

1752. photosystem II, EC 1.10.3.9
   2 H2O, water [chloroplast] + 4 H+, proton [chloroplast] + 4 Photon [chloroplast] + 2 Plastoquinone-9 [chloroplast] + 0.00847227 prot_G00024 [chloroplast] + 0.00585607 prot_G00137 [chloroplast] + 0.00852701 prot_G00232 [chloroplast] + 0.0043989 prot_G00284 [chloroplast] + 0.00411388 prot_G00503 [chloroplast] + 0.00354605 prot_G00579 [chloroplast] + 0.0105973 prot_G00800 [chloroplast] + 0.00334461 prot_G00816 [chloroplast] + 0.00721216 prot_G01079 [chloroplast] + 0.0162694 prot_G01576 [chloroplast] + 0.0033811 prot_G01664 [chloroplast] + 0.0266649 prot_G01696 [chloroplast] + 0.0118793 prot_G01761 [chloroplast] + 0.0144323 prot_P56761 [chloroplast] + 0.00342562 prot_P56779 [chloroplast] + 0.00150243 prot_P56781 [chloroplast] + 0.0025454 prot_P56782 [chloroplast] + 0.00239724 prot_P56790 [chloroplast] + 0.00163125 prot_P60129 [chloroplast] + 0.00139477 prot_P61839 [chloroplast] + 0.00161446 prot_P62095 [chloroplast] + 0.00152104 prot_P62100 [chloroplast] + 0.00138054 prot_P62109 [chloroplast] + 0.00172321 prot_P62113 [chloroplast] => O2, oxygen [chloroplast] + 4 H+, proton [thylakoidLumen] + 2 Plastoquinol-9 [chloroplast]
   Genes: ATTanz_1_CG10590 and ATTanz_1_CG10730 and ATTanz_1_CG11260 and ATTanz_1_CG12230 and ATTanz_1_1G15490 and ATTanz_1_1G42390 and ATTanz_1_1G59910 and ATTanz_1_1G70640 and ATTanz_1_2G14190 and ATTanz_1_2G29960 and ATTanz_1_3G30260 and ATTanz_1_3G46540 and ATTanz_1_4G28350 and AtCg00070 and AtCg00080 and AtCg00220 and AtCg00270 and AtCg00300 and AtCg00550 and AtCg00560 and AtCg00570 and AtCg00580 and AtCg00690 and AtCg00700

1753. photosystem II, EC 1.10.3.9
   2 H2O, water [chloroplast] + 4 H+, proton [chloroplast] + 4 Photon [chloroplast] + 2 Plastoquinone-9 [chloroplast] + 0.00847227 prot_G00024 [chloroplast] + 0.00585607 prot_G00137 [chloroplast] + 0.00852701 prot_G00232 [chloroplast] + 0.0043989 prot_G00284 [chloroplast] + 0.00411388 prot_G00503 [chloroplast] + 0.00354605 prot_G00579 [chloroplast] + 0.0105973 prot_G00800 [chloroplast] + 0.00334461 prot_G00816 [chloroplast] + 0.00721216 prot_G01079 [chloroplast] + 0.0170967 prot_G01601 [chloroplast] + 0.0266649 prot_G01619 [chloroplast] + 0.0033811 prot_G01636 [chloroplast] + 0.0118793 prot_G01761 [chloroplast] + 0.0144323 prot_P56761 [chloroplast] + 0.00342562 prot_P56779 [chloroplast] + 0.00150243 prot_P56781 [chloroplast] + 0.0025454 prot_P56782 [chloroplast] + 0.00239724 prot_P56790 [chloroplast] + 0.00163125 prot_P60129 [chloroplast] + 0.00139477 prot_P61839 [chloroplast] + 0.00161446 prot_P62095 [chloroplast] + 0.00152104 prot_P62100 [chloroplast] + 0.00138054 prot_P62109 [chloroplast] + 0.00172321 prot_P62113 [chloroplast] => O2, oxygen [chloroplast] + 4 H+, proton [thylakoidLumen] + 2 Plastoquinol-9 [chloroplast]
   Genes: ATTanz_1_CG10500 and ATTanz_1_CG11030 and ATTanz_1_CG11040 and ATTanz_1_CG12230 and ATTanz_1_1G15490 and ATTanz_1_1G42390 and ATTanz_1_1G59910 and ATTanz_1_1G70640 and ATTanz_1_2G14190 and ATTanz_1_2G29960 and ATTanz_1_3G30260 and ATTanz_1_3G46540 and ATTanz_1_4G28350 and AtCg00070 and AtCg00080 and AtCg00220 and AtCg00270 and AtCg00300 and AtCg00550 and AtCg00560 and AtCg00570 and AtCg00580 and AtCg00690 and AtCg00700

1754. photosystem II, EC 1.10.3.9
   2 H2O, water [chloroplast] + 4 H+, proton [chloroplast] + 4 Photon [chloroplast] + 2 Plastoquinone-9 [chloroplast] + 0.00847227 prot_G00024 [chloroplast] + 0.00585607 prot_G00137 [chloroplast] + 0.00852701 prot_G00232 [chloroplast] + 0.0043989 prot_G00284 [chloroplast] + 0.00411388 prot_G00503 [chloroplast] + 0.00354605 prot_G00579 [chloroplast] + 0.0105973 prot_G00800 [chloroplast] + 0.00334461 prot_G00816 [chloroplast] + 0.00721216 prot_G01079 [chloroplast] + 0.0033811 prot_G01568 [chloroplast] + 0.0170967 prot_G01601 [chloroplast] + 0.0266649 prot_G01696 [chloroplast] + 0.0118793 prot_G01761 [chloroplast] + 0.0144323 prot_P56761 [chloroplast] + 0.00342562 prot_P56779 [chloroplast] + 0.00150243 prot_P56781 [chloroplast] + 0.0025454 prot_P56782 [chloroplast] + 0.00239724 prot_P56790 [chloroplast] + 0.00163125 prot_P60129 [chloroplast] + 0.00139477 prot_P61839 [chloroplast] + 0.00161446 prot_P62095 [chloroplast] + 0.00152104 prot_P62100 [chloroplast] + 0.00138054 prot_P62109 [chloroplast] + 0.00172321 prot_P62113 [chloroplast] => O2, oxygen [chloroplast] + 4 H+, proton [thylakoidLumen] + 2 Plastoquinol-9 [chloroplast]
   Genes: ATTanz_1_CG10590 and ATTanz_1_CG10940 and ATTanz_1_CG11030 and ATTanz_1_CG12230 and ATTanz_1_1G15490 and ATTanz_1_1G42390 and ATTanz_1_1G59910 and ATTanz_1_1G70640 and ATTanz_1_2G14190 and ATTanz_1_2G29960 and ATTanz_1_3G30260 and ATTanz_1_3G46540 and ATTanz_1_4G28350 and AtCg00070 and AtCg00080 and AtCg00220 and AtCg00270 and AtCg00300 and AtCg00550 and AtCg00560 and AtCg00570 and AtCg00580 and AtCg00690 and AtCg00700

1755. photosystem II, EC 1.10.3.9
   2 H2O, water [chloroplast] + 4 H+, proton [chloroplast] + 4 Photon [chloroplast] + 2 Plastoquinone-9 [chloroplast] + 0.00847227 prot_G00024 [chloroplast] + 0.00585607 prot_G00137 [chloroplast] + 0.00852701 prot_G00232 [chloroplast] + 0.0043989 prot_G00284 [chloroplast] + 0.00411388 prot_G00503 [chloroplast] + 0.00354605 prot_G00579 [chloroplast] + 0.0105973 prot_G00800 [chloroplast] + 0.00334461 prot_G00816 [chloroplast] + 0.00721216 prot_G01079 [chloroplast] + 0.0033811 prot_G01636 [chloroplast] + 0.0170967 prot_G01639 [chloroplast] + 0.0266649 prot_G01696 [chloroplast] + 0.0118793 prot_G01761 [chloroplast] + 0.0144323 prot_P56761 [chloroplast] + 0.00342562 prot_P56779 [chloroplast] + 0.00150243 prot_P56781 [chloroplast] + 0.0025454 prot_P56782 [chloroplast] + 0.00239724 prot_P56790 [chloroplast] + 0.00163125 prot_P60129 [chloroplast] + 0.00139477 prot_P61839 [chloroplast] + 0.00161446 prot_P62095 [chloroplast] + 0.00152104 prot_P62100 [chloroplast] + 0.00138054 prot_P62109 [chloroplast] + 0.00172321 prot_P62113 [chloroplast] => O2, oxygen [chloroplast] + 4 H+, proton [thylakoidLumen] + 2 Plastoquinol-9 [chloroplast]
   Genes: ATTanz_1_CG10590 and ATTanz_1_CG10930 and ATTanz_1_CG11040 and ATTanz_1_CG12230 and ATTanz_1_1G15490 and ATTanz_1_1G42390 and ATTanz_1_1G59910 and ATTanz_1_1G70640 and ATTanz_1_2G14190 and ATTanz_1_2G29960 and ATTanz_1_3G30260 and ATTanz_1_3G46540 and ATTanz_1_4G28350 and AtCg00070 and AtCg00080 and AtCg00220 and AtCg00270 and AtCg00300 and AtCg00550 and AtCg00560 and AtCg00570 and AtCg00580 and AtCg00690 and AtCg00700

1756. photosystem II, EC 1.10.3.9
   2 H2O, water [chloroplast] + 4 H+, proton [chloroplast] + 4 Photon [chloroplast] + 2 Plastoquinone-9 [chloroplast] + 0.00847227 prot_G00024 [chloroplast] + 0.00585607 prot_G00137 [chloroplast] + 0.00852701 prot_G00232 [chloroplast] + 0.0043989 prot_G00284 [chloroplast] + 0.00411388 prot_G00503 [chloroplast] + 0.00354605 prot_G00579 [chloroplast] + 0.0105973 prot_G00800 [chloroplast] + 0.00334461 prot_G00816 [chloroplast] + 0.00721216 prot_G01079 [chloroplast] + 0.0162694 prot_G01576 [chloroplast] + 0.0033811 prot_G01664 [chloroplast] + 0.0266649 prot_G01698 [chloroplast] + 0.0118793 prot_G01761 [chloroplast] + 0.0144323 prot_P56761 [chloroplast] + 0.00342562 prot_P56779 [chloroplast] + 0.00150243 prot_P56781 [chloroplast] + 0.0025454 prot_P56782 [chloroplast] + 0.00239724 prot_P56790 [chloroplast] + 0.00163125 prot_P60129 [chloroplast] + 0.00139477 prot_P61839 [chloroplast] + 0.00161446 prot_P62095 [chloroplast] + 0.00152104 prot_P62100 [chloroplast] + 0.00138054 prot_P62109 [chloroplast] + 0.00172321 prot_P62113 [chloroplast] => O2, oxygen [chloroplast] + 4 H+, proton [thylakoidLumen] + 2 Plastoquinol-9 [chloroplast]
   Genes: ATTanz_1_CG10540 and ATTanz_1_CG10730 and ATTanz_1_CG11260 and ATTanz_1_CG12230 and ATTanz_1_1G15490 and ATTanz_1_1G42390 and ATTanz_1_1G59910 and ATTanz_1_1G70640 and ATTanz_1_2G14190 and ATTanz_1_2G29960 and ATTanz_1_3G30260 and ATTanz_1_3G46540 and ATTanz_1_4G28350 and AtCg00070 and AtCg00080 and AtCg00220 and AtCg00270 and AtCg00300 and AtCg00550 and AtCg00560 and AtCg00570 and AtCg00580 and AtCg00690 and AtCg00700

1757. photosystem II, EC 1.10.3.9
   2 H2O, water [chloroplast] + 4 H+, proton [chloroplast] + 4 Photon [chloroplast] + 2 Plastoquinone-9 [chloroplast] + 0.00847227 prot_G00024 [chloroplast] + 0.00585607 prot_G00137 [chloroplast] + 0.00852701 prot_G00232 [chloroplast] + 0.0043989 prot_G00284 [chloroplast] + 0.00411388 prot_G00503 [chloroplast] + 0.00354605 prot_G00579 [chloroplast] + 0.00334461 prot_G00816 [chloroplast] + 0.00721216 prot_G01079 [chloroplast] + 0.0106338 prot_G01365 [chloroplast] + 0.0118793 prot_G01589 [chloroplast] + 0.0266649 prot_G01619 [chloroplast] + 0.0170967 prot_G01673 [chloroplast] + 0.0033811 prot_G01684 [chloroplast] + 0.0144323 prot_P56761 [chloroplast] + 0.00342562 prot_P56779 [chloroplast] + 0.00150243 prot_P56781 [chloroplast] + 0.0025454 prot_P56782 [chloroplast] + 0.00239724 prot_P56790 [chloroplast] + 0.00163125 prot_P60129 [chloroplast] + 0.00139477 prot_P61839 [chloroplast] + 0.00161446 prot_P62095 [chloroplast] + 0.00152104 prot_P62100 [chloroplast] + 0.00138054 prot_P62109 [chloroplast] + 0.00172321 prot_P62113 [chloroplast] => O2, oxygen [chloroplast] + 4 H+, proton [thylakoidLumen] + 2 Plastoquinol-9 [chloroplast]
   Genes: ATTanz_1_CG10300 and ATTanz_1_CG10500 and ATTanz_1_CG11250 and ATTanz_1_CG11570 and ATTanz_1_1G15490 and ATTanz_1_1G42390 and ATTanz_1_1G59910 and ATTanz_1_1G70640 and ATTanz_1_2G14190 and ATTanz_1_2G29960 and ATTanz_1_3G30260 and ATTanz_1_4G28350 and ATTanz_1_5G66040 and AtCg00070 and AtCg00080 and AtCg00220 and AtCg00270 and AtCg00300 and AtCg00550 and AtCg00560 and AtCg00570 and AtCg00580 and AtCg00690 and AtCg00700

1758. photosystem II, EC 1.10.3.9
   2 H2O, water [chloroplast] + 4 H+, proton [chloroplast] + 4 Photon [chloroplast] + 2 Plastoquinone-9 [chloroplast] + 0.00847227 prot_G00024 [chloroplast] + 0.00585607 prot_G00137 [chloroplast] + 0.00852701 prot_G00232 [chloroplast] + 0.0043989 prot_G00284 [chloroplast] + 0.00411388 prot_G00503 [chloroplast] + 0.00354605 prot_G00579 [chloroplast] + 0.0105973 prot_G00800 [chloroplast] + 0.00334461 prot_G00816 [chloroplast] + 0.00721216 prot_G01079 [chloroplast] + 0.0033811 prot_G01568 [chloroplast] + 0.0170967 prot_G01717 [chloroplast] + 0.0118793 prot_G01761 [chloroplast] + 0.014829 prot_G01779 [chloroplast] + 0.0144323 prot_P56761 [chloroplast] + 0.00342562 prot_P56779 [chloroplast] + 0.00150243 prot_P56781 [chloroplast] + 0.0025454 prot_P56782 [chloroplast] + 0.00239724 prot_P56790 [chloroplast] + 0.00163125 prot_P60129 [chloroplast] + 0.00139477 prot_P61839 [chloroplast] + 0.00161446 prot_P62095 [chloroplast] + 0.00152104 prot_P62100 [chloroplast] + 0.00138054 prot_P62109 [chloroplast] + 0.00172321 prot_P62113 [chloroplast] => O2, oxygen [chloroplast] + 4 H+, proton [thylakoidLumen] + 2 Plastoquinol-9 [chloroplast]
   Genes: ATTanz_1_CG10430 and ATTanz_1_CG10940 and ATTanz_1_CG11150 and ATTanz_1_CG12230 and ATTanz_1_1G15490 and ATTanz_1_1G42390 and ATTanz_1_1G59910 and ATTanz_1_1G70640 and ATTanz_1_2G14190 and ATTanz_1_2G29960 and ATTanz_1_3G30260 and ATTanz_1_3G46540 and ATTanz_1_4G28350 and AtCg00070 and AtCg00080 and AtCg00220 and AtCg00270 and AtCg00300 and AtCg00550 and AtCg00560 and AtCg00570 and AtCg00580 and AtCg00690 and AtCg00700

1759. photosystem II, EC 1.10.3.9
   2 H2O, water [chloroplast] + 4 H+, proton [chloroplast] + 4 Photon [chloroplast] + 2 Plastoquinone-9 [chloroplast] + 0.00847227 prot_G00024 [chloroplast] + 0.00585607 prot_G00137 [chloroplast] + 0.00852701 prot_G00232 [chloroplast] + 0.0043989 prot_G00284 [chloroplast] + 0.00411388 prot_G00503 [chloroplast] + 0.00354605 prot_G00579 [chloroplast] + 0.0105973 prot_G00800 [chloroplast] + 0.00334461 prot_G00816 [chloroplast] + 0.00721216 prot_G01079 [chloroplast] + 0.0170967 prot_G01639 [chloroplast] + 0.0033811 prot_G01740 [chloroplast] + 0.0118793 prot_G01761 [chloroplast] + 0.014829 prot_G01779 [chloroplast] + 0.0144323 prot_P56761 [chloroplast] + 0.00342562 prot_P56779 [chloroplast] + 0.00150243 prot_P56781 [chloroplast] + 0.0025454 prot_P56782 [chloroplast] + 0.00239724 prot_P56790 [chloroplast] + 0.00163125 prot_P60129 [chloroplast] + 0.00139477 prot_P61839 [chloroplast] + 0.00161446 prot_P62095 [chloroplast] + 0.00152104 prot_P62100 [chloroplast] + 0.00138054 prot_P62109 [chloroplast] + 0.00172321 prot_P62113 [chloroplast] => O2, oxygen [chloroplast] + 4 H+, proton [thylakoidLumen] + 2 Plastoquinol-9 [chloroplast]
   Genes: ATTanz_1_CG10430 and ATTanz_1_CG10930 and ATTanz_1_CG11160 and ATTanz_1_CG12230 and ATTanz_1_1G15490 and ATTanz_1_1G42390 and ATTanz_1_1G59910 and ATTanz_1_1G70640 and ATTanz_1_2G14190 and ATTanz_1_2G29960 and ATTanz_1_3G30260 and ATTanz_1_3G46540 and ATTanz_1_4G28350 and AtCg00070 and AtCg00080 and AtCg00220 and AtCg00270 and AtCg00300 and AtCg00550 and AtCg00560 and AtCg00570 and AtCg00580 and AtCg00690 and AtCg00700